Fatty acid elongation in Solitalea canadensis DSM 3403
Subsystem of KBase model GCF_000242635.2, a genome-scale metabolic model of Solitalea canadensis DSM 3403. It holds 18 reactions and 5 genes.
The model file names no subsystems; reactions are grouped by the subsystem or pathway that their identifiers have in BiGG, VMH, KEGG or MetaCyc, so a group may be only a fragment of its pathway.

- NAD + (S)-3-Hydroxyhexadecanoyl-CoA <=> NADH + H+ + 3-Oxopalmitoyl-CoA in the cytosol. (S)-3-Hydroxyhexadecanoyl-CoA:NAD+ oxidoreductase (EC 1.1.1.211, 1.1.1.35), encoded by SOLCA_RS15365. KEGG R04737.
- Acetyl-CoA + Myristoyl-CoA <=> CoA + 3-Oxopalmitoyl-CoA in the cytosol. myristoyl-CoA:acetylCoA C-myristoyltransferase (EC 2.3.1.155, 2.3.1.16), encoded by SOLCA_RS15355. KEGG R03991.
- Acetyl-CoA + Hexanoyl-CoA <=> CoA + 3-Oxooctanoyl-CoA in the cytosol. Hexanoyl-CoA:acetyl-CoA C-acyltransferase (EC 2.3.1.16), encoded by SOLCA_RS15355. KEGG R04747.
- NAD + (S)-Hydroxyoctanoyl-CoA <=> NADH + H+ + 3-Oxooctanoyl-CoA in the cytosol. (S)-Hydroxyoctanoyl-CoA:NAD+ oxidoreductase (EC 1.1.1.211, 1.1.1.35), encoded by SOLCA_RS15365. KEGG R04745.
- (S)-Hydroxydecanoyl-CoA <=> H2O + (2E)-Decenoyl-CoA in the cytosol. (S)-Hydroxydecanoyl-CoA hydro-lyase (EC 4.2.1.17, 4.2.1.74), encoded by SOLCA_RS10175 and SOLCA_RS20480. KEGG R04744.
- (S)-3-Hydroxydodecanoyl-CoA <=> H2O + (2E)-Dodecenoyl-CoA in the cytosol. (S)-3-Hydroxydodecanoyl-CoA hydro-lyase (EC 4.2.1.17, 4.2.1.74), encoded by SOLCA_RS10175 and SOLCA_RS20480. KEGG R04170.
- NAD + (S)-3-Hydroxytetradecanoyl-CoA <=> NADH + H+ + 3-Oxotetradecanoyl-CoA in the cytosol. (S)-3-Hydroxytetradecanoyl-CoA:NAD+ oxidoreductase (EC 1.1.1.211, 1.1.1.35), encoded by SOLCA_RS15365. KEGG R04739.
- Acetyl-CoA + Lauroyl-CoA <=> CoA + 3-Oxotetradecanoyl-CoA in the cytosol. Lauroyl-CoA:acetyl-CoA C-acyltransferase (EC 2.3.1.16), encoded by SOLCA_RS15355. KEGG R03858.
- (S)-3-Hydroxyhexadecanoyl-CoA <=> H2O + (2E)-Hexadecenoyl-CoA in the cytosol. (S)-3-Hydroxyhexadecanoyl-CoA hydro-lyase (EC 4.2.1.17, 4.2.1.74), encoded by SOLCA_RS10175 and SOLCA_RS20480. KEGG R04738.
- NAD + (S)-Hydroxydecanoyl-CoA <=> NADH + H+ + 3-Oxodecanoyl-CoA in the cytosol. (S)-Hydroxydecanoyl-CoA:NAD+ oxidoreductase (EC 1.1.1.211, 1.1.1.35), encoded by SOLCA_RS15365. KEGG R04743.
- Acetyl-CoA + Octanoyl-CoA <=> CoA + 3-Oxodecanoyl-CoA in the cytosol. Octanoyl-CoA:acetyl-CoA C-acyltransferase (EC 2.3.1.16), encoded by SOLCA_RS15355. KEGG R03778.
- (S)-Hydroxyoctanoyl-CoA <=> H2O + (2E)-Octenoyl-CoA in the cytosol. (S)-Hydroxyoctanoyl-CoA hydro-lyase (EC 4.2.1.17, 4.2.1.74), encoded by SOLCA_RS10175 and SOLCA_RS20480. KEGG R04746.
- Acetyl-CoA + Decanoyl-CoA <=> CoA + 3-Oxododecanoyl-CoA in the cytosol. Decanoyl-CoA:acetyl-CoA C-acyltransferase (EC 2.3.1.16), encoded by SOLCA_RS15355. KEGG R04742.
- NAD + (S)-3-Hydroxydodecanoyl-CoA <=> NADH + H+ + 3-Oxododecanoyl-CoA in the cytosol. (S)-3-Hydroxydodecanoyl-CoA:NAD+ oxidoreductase (EC 1.1.1.211, 1.1.1.35), encoded by SOLCA_RS15365. KEGG R04741.
- NAD + (S)-Hydroxyhexanoyl-CoA <=> NADH + H+ + 3-Oxohexanoyl-CoA in the cytosol. (S)-Hydroxyhexanoyl-CoA:NAD+ oxidoreductase (EC 1.1.1.211, 1.1.1.35), encoded by SOLCA_RS15365. KEGG R04748.
- Acetyl-CoA + Butyryl-CoA <=> CoA + 3-Oxohexanoyl-CoA in the cytosol. butanoyl-CoA:acetyl-CoA C-butanoyltransferase (EC 2.3.1.16, 2.3.1.9), encoded by SOLCA_RS15355 or (SOLCA_RS07080 and SOLCA_RS15355). KEGG R01177.
- (S)-3-Hydroxytetradecanoyl-CoA <=> H2O + (2E)-Tetradecenoyl-CoA in the cytosol. (S)-3-Hydroxytetradecanoyl-CoA hydro-lyase (EC 4.2.1.17, 4.2.1.74), encoded by SOLCA_RS10175 and SOLCA_RS20480. KEGG R04740.
- (S)-Hydroxyhexanoyl-CoA => H2O + (2E)-Hexenoyl-CoA in the cytosol. (S)-Hydroxyhexanoyl-CoA hydro-lyase (EC 4.2.1.-, 4.2.1.17, 4.2.1.74), no gene assigned. KEGG R04749.

Genes: SOLCA_RS15365, SOLCA_RS15355, SOLCA_RS10175, SOLCA_RS20480, SOLCA_RS07080